SRR9220419.asm1 (Gibbons-Lab/2021_microbiome_course_data): Transport, Inner Membrane (part 2 of 2)
Organism: an organism or community that the file does not name
148 reactions and 96 genes.
The model file names no subsystems; reactions are grouped by the subsystem or pathway that their identifiers have in BiGG, VMH, KEGG or MetaCyc, so a group may be only a fragment of its pathway.

76. Phosphatidate transport via ABC system (n-C16:1, periplasm) (PA161abcpp)
   ATP [cytosol] + H2O [cytosol] + 1,2-dihexadec-9-enoyl-sn-glycerol 3-phosphate [cytosol] → ADP [cytosol] + H+ [cytosol] + 1,2-dihexadec-9-enoyl-sn-glycerol 3-phosphate [periplasm] + Phosphate [cytosol]
   Genes: k141_35_63 or k141_41_60 or k141_50_59 or k141_57_48
   MetaNetX MNXR102308

77. Phosphatidate transport via ABC system (n-C18:0, periplasm) (PA180abcpp)
   ATP [cytosol] + H2O [cytosol] + 1,2-dioctadecanoyl-sn-glycerol 3-phosphate [cytosol] → ADP [cytosol] + H+ [cytosol] + 1,2-dioctadecanoyl-sn-glycerol 3-phosphate [periplasm] + Phosphate [cytosol]
   Genes: k141_35_63 or k141_41_60 or k141_50_59 or k141_57_48
   MetaNetX MNXR102309

78. Phosphatidate transport via ABC system (n-C18:1, periplasm) (PA181abcpp)
   ATP [cytosol] + H2O [cytosol] + 1,2-dioctadec-11-enoyl-sn-glycerol 3-phosphate [cytosol] → ADP [cytosol] + H+ [cytosol] + 1,2-dioctadec-11-enoyl-sn-glycerol 3-phosphate [periplasm] + Phosphate [cytosol]
   Genes: k141_35_63 or k141_41_60 or k141_50_59 or k141_57_48
   MetaNetX MNXR102310

79. Phosphatidylethanolamine transport via ABC system (n-C12:0, periplasm) (PE120abcpp)
   ATP [cytosol] + H2O [cytosol] + Phosphatidylethanolamine (didodecanoyl, n-C12:0) [cytosol] → ADP [cytosol] + H+ [cytosol] + Phosphatidylethanolamine (didodecanoyl, n-C12:0) [periplasm] + Phosphate [cytosol]
   Genes: k141_35_63 or k141_41_60 or k141_50_59 or k141_57_48
   MetaNetX MNXR102441

80. Phosphatidylethanolamine transport via ABC system (n-C16:1, periplasm) (PE161abcpp)
   ATP [cytosol] + H2O [cytosol] + Phosphatidylethanolamine (dihexadec-9enoyl, n-C16:1) [cytosol] → ADP [cytosol] + H+ [cytosol] + Phosphatidylethanolamine (dihexadec-9enoyl, n-C16:1) [periplasm] + Phosphate [cytosol]
   Genes: k141_35_63 or k141_41_60 or k141_50_59 or k141_57_48
   MetaNetX MNXR102445

81. Phosphatidylglycerol transport via ABC system (n-C12:0, periplasm) (PG120abcpp)
   ATP [cytosol] + H2O [cytosol] + Phosphatidylglycerol (didodecanoyl, n-C12:0) [cytosol] → ADP [cytosol] + H+ [cytosol] + Phosphatidylglycerol (didodecanoyl, n-C12:0) [periplasm] + Phosphate [cytosol]
   Genes: k141_35_63 or k141_41_60 or k141_50_59 or k141_57_48
   MetaNetX MNXR102516

82. Phosphatidylglycerol transport via ABC system (n-C14:0, periplasm) (PG140abcpp)
   ATP [cytosol] + H2O [cytosol] + Phosphatidylglycerol (ditetradecanoyl, n-C14:0) [cytosol] → ADP [cytosol] + H+ [cytosol] + Phosphatidylglycerol (ditetradecanoyl, n-C14:0) [periplasm] + Phosphate [cytosol]
   Genes: k141_35_63 or k141_41_60 or k141_50_59 or k141_57_48
   MetaNetX MNXR102517

83. Phosphatidylglycerol transport via ABC system (n-C14:1, periplasm) (PG141abcpp)
   ATP [cytosol] + H2O [cytosol] + Phosphatidylglycerol (ditetradec-7-enoyl, n-C14:1) [cytosol] → ADP [cytosol] + H+ [cytosol] + Phosphatidylglycerol (ditetradec-7-enoyl, n-C14:1) [periplasm] + Phosphate [cytosol]
   Genes: k141_35_63 or k141_41_60 or k141_50_59 or k141_57_48
   MetaNetX MNXR102518

84. Phosphatidylglycerol transport via ABC system (n-C16:0, periplasm) (PG160abcpp)
   ATP [cytosol] + H2O [cytosol] + Phosphatidylglycerol (dihexadecanoyl, n-C16:0) [cytosol] → ADP [cytosol] + H+ [cytosol] + Phosphatidylglycerol (dihexadecanoyl, n-C16:0) [periplasm] + Phosphate [cytosol]
   Genes: k141_35_63 or k141_41_60 or k141_50_59 or k141_57_48
   MetaNetX MNXR102519

85. Phosphatidylglycerol transport via ABC system (n-C16:1, periplasm) (PG161abcpp)
   ATP [cytosol] + H2O [cytosol] + Phosphatidylglycerol (dihexadec-9-enoyl, n-C16:1) [cytosol] → ADP [cytosol] + H+ [cytosol] + Phosphatidylglycerol (dihexadec-9-enoyl, n-C16:1) [periplasm] + Phosphate [cytosol]
   Genes: k141_35_63 or k141_41_60 or k141_50_59 or k141_57_48
   MetaNetX MNXR102520

86. Phosphatidylglycerol transport via ABC system (n-C18:0, periplasm) (PG180abcpp)
   ATP [cytosol] + H2O [cytosol] + Phosphatidylglycerol (dioctadecanoyl, n-C18:0) [cytosol] → ADP [cytosol] + H+ [cytosol] + Phosphatidylglycerol (dioctadecanoyl, n-C18:0) [periplasm] + Phosphate [cytosol]
   Genes: k141_35_63 or k141_41_60 or k141_50_59 or k141_57_48
   MetaNetX MNXR102521

87. Phosphatidylglycerol transport via ABC system (n-C18:1, periplasm) (PG181abcpp)
   ATP [cytosol] + H2O [cytosol] + Phosphatidylglycerol (dioctadec-11-enoyl, n-C18:1) [cytosol] → ADP [cytosol] + H+ [cytosol] + Phosphatidylglycerol (dioctadec-11-enoyl, n-C18:1) [periplasm] + Phosphate [cytosol]
   Genes: k141_35_63 or k141_41_60 or k141_50_59 or k141_57_48
   MetaNetX MNXR102524

88. Phosphatidylglycerophosphate transport via ABC system (n-C12:0, periplasm) (PGP120abcpp)
   ATP [cytosol] + H2O [cytosol] + Phosphatidylglycerophosphate (didodecanoyl, n-C12:0) [cytosol] → ADP [cytosol] + H+ [cytosol] + Phosphatidylglycerophosphate (didodecanoyl, n-C12:0) [periplasm] + Phosphate [cytosol]
   Genes: k141_35_63 or k141_41_60 or k141_50_59 or k141_57_48
   MetaNetX MNXR102550

89. Phosphatidylglycerophosphate transport via ABC system (n-C14:0, periplasm) (PGP140abcpp)
   ATP [cytosol] + H2O [cytosol] + Phosphatidylglycerophosphate (ditetradecanoyl, n-C14:0) [cytosol] → ADP [cytosol] + H+ [cytosol] + Phosphatidylglycerophosphate (ditetradecanoyl, n-C14:0) [periplasm] + Phosphate [cytosol]
   Genes: k141_35_63 or k141_41_60 or k141_50_59 or k141_57_48
   MetaNetX MNXR102551

90. Phosphatidylglycerophosphate transport via ABC system (n-C14:1, periplasm) (PGP141abcpp)
   ATP [cytosol] + H2O [cytosol] + Phosphatidylglycerophosphate (ditetradec-7-enoyl, n-C14:1) [cytosol] → ADP [cytosol] + H+ [cytosol] + Phosphatidylglycerophosphate (ditetradec-7-enoyl, n-C14:1) [periplasm] + Phosphate [cytosol]
   Genes: k141_35_63 or k141_41_60 or k141_50_59 or k141_57_48
   MetaNetX MNXR102552

91. Phosphatidylglycerophosphate transport via ABC system (n-C16:0, periplasm) (PGP160abcpp)
   ATP [cytosol] + H2O [cytosol] + Phosphatidylglycerophosphate (dihexadecanoyl, n-C16:0) [cytosol] → ADP [cytosol] + H+ [cytosol] + Phosphatidylglycerophosphate (dihexadecanoyl, n-C16:0) [periplasm] + Phosphate [cytosol]
   Genes: k141_35_63 or k141_41_60 or k141_50_59 or k141_57_48
   MetaNetX MNXR102553

92. Phosphatidylglycerophosphate transport via ABC system (n-C16:1, periplasm) (PGP161abcpp)
   ATP [cytosol] + H2O [cytosol] + Phosphatidylglycerophosphate (dihexadec-9-enoyl, n-C16:1) [cytosol] → ADP [cytosol] + H+ [cytosol] + Phosphatidylglycerophosphate (dihexadec-9-enoyl, n-C16:1) [periplasm] + Phosphate [cytosol]
   Genes: k141_35_63 or k141_41_60 or k141_50_59 or k141_57_48
   MetaNetX MNXR102554

93. Phosphatidylglycerophosphate transport via ABC system (n-C18:0, periplasm) (PGP180abcpp)
   ATP [cytosol] + H2O [cytosol] + Phosphatidylglycerophosphate (dioctadecanoyl, n-C18:0) [cytosol] → ADP [cytosol] + H+ [cytosol] + Phosphatidylglycerophosphate (dioctadecanoyl, n-C18:0) [periplasm] + Phosphate [cytosol]
   Genes: k141_35_63 or k141_41_60 or k141_50_59 or k141_57_48
   MetaNetX MNXR102555

94. Phosphatidylglycerophosphate transport via ABC system (n-C18:1, periplasm) (PGP181abcpp)
   ATP [cytosol] + H2O [cytosol] + Phosphatidylglycerophosphate (dioctadec-11-enoyl, n-C18:1) [cytosol] → ADP [cytosol] + H+ [cytosol] + Phosphatidylglycerophosphate (dioctadec-11-enoyl, n-C18:1) [periplasm] + Phosphate [cytosol]
   Genes: k141_35_63 or k141_41_60 or k141_50_59 or k141_57_48
   MetaNetX MNXR102558

95. Phosphate transport in via three Na+ symporter (periplasm) (PIt7ipp)
   3 Sodium [periplasm] + Phosphate [periplasm] → 3 Sodium [cytosol] + Phosphate [cytosol]
   MetaNetX MNXR102874

96. L-Prolinylglycine (Pro-Gly) transport via ABC system (periplasm) (PROGLYabcpp)
   ATP [cytosol] + H2O [cytosol] + L-Prolinylglycine [periplasm] → ADP [cytosol] + H+ [cytosol] + Phosphate [cytosol] + L-Prolinylglycine [cytosol]
   Genes: (k141_58_30 and k141_58_31 and k141_58_32 and k141_58_33) or (k141_58_13 and k141_58_30 and k141_58_31 and k141_58_32 and k141_58_33)
   MetaNetX MNXR103190

97. Putrescine transport via ABC system (periplasm) (PTRCabcpp), EC 3.6.3.31
   ATP [cytosol] + H2O [cytosol] + Putrescine [periplasm] → ADP [cytosol] + H+ [cytosol] + Phosphate [cytosol] + Putrescine [cytosol]
   Genes: k141_17_78 or k141_28_3 or k141_35_142 or k141_35_188 or k141_36_50 or k141_44_7 or k141_54_7
   Rhea 29995, 29996; MetaNetX MNXR103338

98. R 3 Hydroxy acid transport diffusion C101   periplasm (RHA101tpp)
   3 Hydroxy 4Z decenic acid [periplasm] ⇌ 3 Hydroxy 4Z decenic acid [cytosol]

99. D-ribose transport via ABC system (periplasm) (RIBabcpp), EC 3.6.3.17
   ATP [cytosol] + H2O [cytosol] + D-Ribose [periplasm] → ADP [cytosol] + H+ [cytosol] + Phosphate [cytosol] + D-Ribose [cytosol]
   Genes: k141_17_62 or k141_35_52 or k141_47_43
   Rhea 29903, 29904; MetaNetX MNXR104034

100. Salmochelin S4 transport via ABC system periplasm (SALCHS4abcpp)
   ATP [cytosol] + H2O [cytosol] + Salmochelin-S4 [cytosol] → ADP [cytosol] + H+ [cytosol] + Phosphate [cytosol] + Salmochelin-S4 [periplasm]
   Genes: k141_35_63 or k141_50_69
   MetaNetX MNXR104260

101. L-serine export via facilitated transport (SERtpp)
   L-Serine [cytosol] → L-Serine [periplasm]

102. Sulfite transport via ABC system (periplasm) (SO3abcpp)
   ATP [cytosol] + H2O [cytosol] + Sulfite [periplasm] → ADP [cytosol] + H+ [cytosol] + Phosphate [cytosol] + Sulfite [cytosol]
   Genes: k141_45_13
   MetaNetX MNXR104458

103. Sucrose transport via PEP:Pyr  (periplasm) (SUCptspp)
   Phosphoenolpyruvate [cytosol] + Sucrose [periplasm] → Pyruvate [cytosol] + Sucrose 6-phosphate [cytosol]
   Genes: k141_48_18 or (k141_30_16 and k141_38_67) or (k141_0_58 and k141_30_16 and k141_38_67)
   MetaNetX MNXR104643

104. D Tagatose transport via PEPPyr PTS periplasm (TAGptspp)
   Phosphoenolpyruvate [cytosol] + D-Tagatose [periplasm] → Pyruvate [cytosol] + D-Tagatose-1-phosphate [cytosol]
   Genes: k141_38_67 and k141_38_69
   MetaNetX MNXR104711

105. L-threonine transport via ABC system (periplasm) (THRabcpp)
   ATP [cytosol] + H2O [cytosol] + L-Threonine [periplasm] → ADP [cytosol] + H+ [cytosol] + Phosphate [cytosol] + L-Threonine [cytosol]
   Genes: k141_45_12 and k141_45_13 and k141_45_14 and k141_45_15
   MetaNetX MNXR104849

106. Toluene transport via diffusion (TOLtpp)
   Toluene [periplasm] → Toluene [cytosol]
   MetaNetX MNXR104917

107. Trehalose transport via PEP:Pyr PTS (periplasm) (TREptspp), EC 2.7.1.69
   Phosphoenolpyruvate [cytosol] + Trehalose [periplasm] → Pyruvate [cytosol] + Alpha,alpha'-Trehalose 6-phosphate [cytosol]
   Genes: k141_65_10 or (k141_30_16 and k141_35_72) or (k141_30_16 and k141_38_67) or (k141_30_16 and k141_35_72 and k141_38_67)
   MetaNetX MNXR104931

108. Uracil transport in via proton symport (periplasm) (URAt2pp)
   H+ [periplasm] + Uracil [periplasm] → H+ [cytosol] + Uracil [cytosol]
   Genes: k141_17_30 or k141_19_11
   Rhea 29239, 29240; MetaNetX MNXR105148

109. Urea transport via facilitate diffusion (periplasm) (UREAtpp)
   Urea [periplasm] ⇌ Urea [cytosol]
   Rhea 32799, 32800; MetaNetX MNXR105156

110. L-valine transport via ABC system (periplasm) (VALabcpp)
   ATP [cytosol] + H2O [cytosol] + L-Valine [periplasm] → ADP [cytosol] + H+ [cytosol] + Phosphate [cytosol] + L-Valine [cytosol]
   Genes: (k141_35_106 and k141_57_62 and k141_57_64) or (k141_45_12 and k141_45_13 and k141_45_14) or (k141_45_12 and k141_45_13 and k141_45_14 and k141_45_15)
   Rhea 29803, 29804; MetaNetX MNXR105187

111. L-valine reversible transport via proton symport (periplasm) (VALt2rpp)
   H+ [periplasm] + L-Valine [periplasm] → H+ [cytosol] + L-Valine [cytosol]
   Genes: k141_44_2
   MetaNetX MNXR105188

112. Xanthine transport in via proton symport (periplasm) (XANt2pp)
   H+ [periplasm] + Xanthine [periplasm] → H+ [cytosol] + Xanthine [cytosol]
   Genes: k141_17_30 or k141_19_11
   Rhea 29663, 29664; MetaNetX MNXR105227

113. Autoinducer-2 ABC transporter (AI2abcpp)
   ATP [cytosol] + H2O [cytosol] + (2R,4S)-2-methyl-2,3,3,4-tetrahydroxytetrahydrofuran [periplasm] → ADP [cytosol] + H+ [cytosol] + (2R,4S)-2-methyl-2,3,3,4-tetrahydroxytetrahydrofuran [cytosol] + Phosphate [cytosol]
   Genes: k141_32_2

114. Quorum signal AI-2 exporter (AI2tpp)
   (2R,4S)-2-methyl-2,3,3,4-tetrahydroxytetrahydrofuran [cytosol] → (2R,4S)-2-methyl-2,3,3,4-tetrahydroxytetrahydrofuran [periplasm]

115. L-alanine transport via ABC system (periplasm) (ALAabcpp)
   L-Alanine [periplasm] + ATP [cytosol] + H2O [cytosol] → ADP [cytosol] + L-Alanine [cytosol] + H+ [cytosol] + Phosphate [cytosol]
   Genes: (k141_45_12 and k141_45_13 and k141_45_15) or (k141_45_12 and k141_45_13 and k141_45_14 and k141_45_15)
   MetaNetX MNXR95703

116. L-alanine export via facilited diffusion (ALAtpp)
   L-Alanine [cytosol] → L-Alanine [periplasm]

117. L-arabinose transport via proton symport (periplasm) (ARBt2rpp)
   L-Arabinose [periplasm] + H+ [periplasm] → L-Arabinose [cytosol] + H+ [cytosol]
   MetaNetX MNXR95936

118. L-arabinose transport via proton antiport (periplasm) (ARBt3ipp)
   L-Arabinose [cytosol] + H+ [periplasm] → L-Arabinose [periplasm] + H+ [cytosol]
   Genes: k141_35_201
   MetaNetX MNXR95937

119. Arsenate reversible transport via symport (periplasm) (ASO4rt2rpp)
   Arsenate [periplasm] + H+ [periplasm] → Arsenate [cytosol] + H+ [cytosol]
   Genes: k141_44_39
   MetaNetX MNXR96074

120. Arsenate transporter via sodium antiport (periplasm) (ASO4t4pp)
   Arsenate [cytosol] + Sodium [periplasm] → Arsenate [periplasm] + Sodium [cytosol]
   MetaNetX MNXR96075

121. Chromate transport via ABC system (periplasm) (CRO4abcpp)
   ATP [cytosol] + Chromate [periplasm] + H2O [cytosol] → ADP [cytosol] + Chromate [cytosol] + H+ [cytosol] + Phosphate [cytosol]
   Genes: k141_45_13
   MetaNetX MNXR96912

122. Chromate transport out via proton antiport (cytoplasm to periplasm) (CRO4t3pp)
   Chromate [cytosol] + H+ [periplasm] → Chromate [periplasm] + H+ [cytosol]
   MetaNetX MNXR96913

123. L-cysteine export via ABC system (cytoplasm to periplasm) (CYSabc2pp), EC 3.6.3.21
   ATP [cytosol] + L-Cysteine [cytosol] + H2O [cytosol] → ADP [cytosol] + L-Cysteine [periplasm] + H+ [cytosol] + Phosphate [cytosol]
   Genes: (k141_0_33 and k141_35_63) or (k141_21_1 and k141_35_64) or (k141_35_63 and k141_35_64) or (k141_35_63 and k141_41_59) or (k141_35_64 and k141_57_48) or (k141_36_46 and k141_41_59)
   Rhea 29783, 29784; MetaNetX MNXR97026

124. L-cysteine uptake via ABC system (periplasm) (CYSabcpp), EC 3.6.3.21
   ATP [cytosol] + L-Cysteine [periplasm] + H2O [cytosol] → ADP [cytosol] + L-Cysteine [cytosol] + H+ [cytosol] + Phosphate [cytosol]
   Genes: (k141_31_27 and k141_50_27 and k141_57_63) or (k141_50_91 and k141_50_92 and k141_57_63)
   Rhea 29783, 29784; MetaNetX MNXR97025

125. D-arabinose transport via ABC system (periplasm) (DARBabcpp)
   D Arabinose [periplasm] + ATP [cytosol] + H2O [cytosol] → ADP [cytosol] + D Arabinose [cytosol] + H+ [cytosol] + Phosphate [cytosol]
   MetaNetX MNXR95934

126. D-arabinose transport via proton antiport (periplasm) (DARBt3ipp)
   D Arabinose [cytosol] + H+ [periplasm] → D Arabinose [periplasm] + H+ [cytosol]
   Genes: k141_35_201
   MetaNetX MNXR97149

127. Formate transport via proton symport (uptake only, periplasm) (FORt2pp)
   Formate [periplasm] + H+ [periplasm] → Formate [cytosol] + H+ [cytosol]
   Genes: k141_27_15
   MetaNetX MNXR99621

128. Formate transport via diffusion (cytoplasm to periplasm) (FORtppi)
   Formate [cytosol] → Formate [periplasm]
   Genes: k141_27_15
   Rhea 29679, 29680; MetaNetX MNXR99620

129. Glycine betaine transport via ABC system (periplasm) (GLYBabcpp)
   ATP [cytosol] + Glycine betaine [periplasm] + H2O [cytosol] → ADP [cytosol] + Glycine betaine [cytosol] + H+ [cytosol] + Phosphate [cytosol]
   Genes: k141_0_65 or k141_57_74
   Rhea 32783, 32784; MetaNetX MNXR100314

130. Glycine betaine transport via proton antiport (periplasm) (GLYBt3pp)
   Glycine betaine [cytosol] + H+ [periplasm] → Glycine betaine [periplasm] + H+ [cytosol]

131. Guanosine transport in via proton symport (periplasm) (GSNt2pp)
   Guanosine [periplasm] + H+ [periplasm] → Guanosine [cytosol] + H+ [cytosol]
   MetaNetX MNXR100434

132. Guanosine transport out via proton antiport (periplasm) (GSNt3pp)
   Guanosine [cytosol] + H+ [periplasm] → Guanosine [periplasm] + H+ [cytosol]
   Genes: k141_50_34

133. Glutathione export via ABC system (cytoplasm to periplasm) (GTHRDabc2pp)
   ATP [cytosol] + Reduced glutathione [cytosol] + H2O [cytosol] → ADP [cytosol] + Reduced glutathione [periplasm] + H+ [cytosol] + Phosphate [cytosol]
   Genes: k141_50_69 or (k141_0_33 and k141_35_63) or (k141_21_1 and k141_35_64) or (k141_35_63 and k141_35_64) or (k141_35_63 and k141_41_59) or (k141_35_64 and k141_57_48) or (k141_36_46 and k141_41_59)
   Rhea 29787, 29788; MetaNetX MNXR100447

134. Reduced glutathione via ABC system (periplasm) (GTHRDabcpp)
   ATP [cytosol] + Reduced glutathione [periplasm] + H2O [cytosol] → ADP [cytosol] + Reduced glutathione [cytosol] + H+ [cytosol] + Phosphate [cytosol]
   Genes: (k141_58_30 and k141_58_31 and k141_58_32) or (k141_58_30 and k141_58_31 and k141_58_33)
   Rhea 29787, 29788; MetaNetX MNXR100448

135. H+/K+ gastric/non-gastric P-ATPase and ABC ATPase (periplasm) (HKtpp), EC 3.6.3.10, 3.6.3.12
   ATP [cytosol] + H2O [cytosol] + Potassium [periplasm] → ADP [cytosol] + H+ [periplasm] + Potassium [cytosol] + Phosphate [cytosol]
   Genes: k141_41_29 and k141_41_30
   Rhea 16777, 16778; MetaNetX MNXR100657

136. Ammonium transport out via K+ antiport (periplasm) (NH4t4pp)
   Potassium [cytosol] + Ammonium [periplasm] → Potassium [periplasm] + Ammonium [cytosol]
   Genes: k141_35_112
   MetaNetX MNXR101952

137. Inosine transport in via proton symport (periplasm) (INSt2pp)
   H+ [periplasm] + Inosine [periplasm] → H+ [cytosol] + Inosine [cytosol]
   Rhea 29963, 29964; MetaNetX MNXR100850

138. Inosine transport out via proton antiport (perisplasm) (INSt3pp)
   H+ [periplasm] + Inosine [cytosol] → H+ [cytosol] + Inosine [periplasm]
   Genes: k141_50_34

139. Lactose transport via proton aniport (periplasm) (LCTSt3ipp)
   H+ [periplasm] + Lactose [cytosol] → H+ [cytosol] + Lactose [periplasm]
   Genes: k141_35_201
   Rhea 28863, 28864; MetaNetX MNXR101026

140. Lactose transport via proton symport (periplasm) (LCTStpp)
   H+ [periplasm] + Lactose [periplasm] → H+ [cytosol] + Lactose [cytosol]
   Rhea 28867, 28868; MetaNetX MNXR101025

141. Melibiose transport in via symport (periplasm) (MELIBt2pp)
   H+ [periplasm] + Melibiose [periplasm] → H+ [cytosol] + Melibiose [cytosol]
   MetaNetX MNXR138587

142. Melibiose transport in via antiport (periplasm) (MELIBt3ipp)
   H+ [periplasm] + Melibiose [cytosol] → H+ [cytosol] + Melibiose [periplasm]
   Genes: k141_35_201
   MetaNetX MNXR138588

143. Manganese transport in via permease (no H+) (MN2tipp)
   Manganese [cytosol] → Manganese [periplasm]
   Genes: k141_35_170

144. Manganese (Mn+2) transport in via proton symport (periplasm) (MNt2pp)
   H+ [periplasm] + Manganese [periplasm] → H+ [cytosol] + Manganese [cytosol]
   Genes: k141_0_33 or k141_0_50
   Rhea 29007, 29008; MetaNetX MNXR101681

145. Protoheme transport via ABC system  periplasm to cytosol (PHEME2abcpp)
   ATP [cytosol] + H2O [cytosol] + Protoheme [periplasm] → ADP [cytosol] + H+ [cytosol] + Protoheme [cytosol] + Phosphate [cytosol]
   Genes: k141_17_62

146. Protoheme transport via ABC system (periplasm) (PHEMEabcpp), EC 3.6.3.41
   ATP [cytosol] + H2O [cytosol] + Protoheme [cytosol] → ADP [cytosol] + H+ [cytosol] + Protoheme [periplasm] + Phosphate [cytosol]
   Genes: k141_49_37
   Rhea 19261, 19262; MetaNetX MNXR102624

147. Spermidine transport via ABC system (periplasm) (SPMDabcpp), EC 3.6.3.31
   ATP [cytosol] + H2O [cytosol] + Spermidine [periplasm] → ADP [cytosol] + H+ [cytosol] + Phosphate [cytosol] + Spermidine [cytosol]
   Genes: k141_17_78 or k141_35_188 or k141_54_7
   Rhea 29999, 30000; MetaNetX MNXR104494

148. Spermidine transport out via proton antiport (periplasm) (SPMDt3pp)
   H+ [periplasm] + Spermidine [cytosol] → H+ [cytosol] + Spermidine [periplasm]
   Rhea 28735, 28736; MetaNetX MNXR104497